Rhizobium_leguminosarum_2A1_SEED_model (elenagasl/regolith-fertilization-models): Primary bile acid biosynthesis
Organism: Rhizobium leguminosarum
9 reactions and 4 genes.
The model file names no subsystems; reactions are grouped by the subsystem or pathway that their identifiers have in BiGG, VMH, KEGG or MetaCyc, so a group may be only a fragment of its pathway.

1. chenodeoxycholoyltaurine amidohydrolase, EC 3.5.1.24, 3.5.1.74
   H2O + Taurochenodeoxycholate <-> Taurine + Chenodiol  (cytosol_0)
   Genes: fig|384.1066.peg.3373

2. Taurocholate amidohydrolase, EC 3.5.1.24
   H2O + Taurocholate <-> Taurine + Cholate  (cytosol_0)
   Genes: fig|384.1066.peg.3373

3. choloyl-CoA hydrolase, EC 3.1.2.27
   H2O + Choloyl-CoA <-> CoA + 2 H+ + Cholate  (cytosol_0)
   Genes: fig|384.1066.peg.2024

4. Glycocholate amidohydrolase, EC 3.5.1.24
   H2O + Glycocholate <-> Glycine + Cholate  (cytosol_0)
   Genes: fig|384.1066.peg.3373

5. Glycochenodeoxycholate amidohydrolase, EC 3.5.1.24
   H2O + Glycochenodeoxycholate <-> Glycine + Chenodiol  (cytosol_0)
   Genes: fig|384.1066.peg.3373

6. 3alpha 7alpha 12alpha 24 tetrahydroxy 5beta cholestanoyl CoA NAD plus oxidoreductase, EC 1.1.1.35
   NAD + 3alpha,7alpha,12alpha,24-Tetrahydroxy-5beta-cholestanoyl-CoA <-> NADH + H+ + 3alpha,7alpha,12alpha-Trihydroxy-5beta-24-oxocholestanoyl-CoA  (cytosol_0)
   Genes: fig|384.1066.peg.2010

7. 3alpha 7alpha 24 trihydroxy 5beta cholestanoyl CoA NAD plus oxidoreductase, EC 1.1.1.35
   NAD + 3alpha,7alpha,24-Trihydroxy-5beta-cholestanoyl-CoA <-> NADH + H+ + 3alpha,7alpha-Dihydroxy-5beta-24-oxocholestanoyl-CoA  (cytosol_0)
   Genes: fig|384.1066.peg.2010

8. 7alpha 12alpha Dihydroxy 5beta cholestan 3 one NADP plus delta4 oxidoreductase, EC 1.3.1.3, 1.3.99.6
   NADP + 7alpha,12alpha-Dihydroxy-5beta-cholestan-3-one <-> NADPH + H+ + 7alpha,12alpha-Dihydroxycholest-4-en-3-one  (cytosol_0)
   Genes: fig|384.1066.peg.7589

9. 7alpha Hydroxy 5beta cholestan 3 one NADP plus delta4 oxidoreductase, EC 1.3.1.3
   NADP + 7alpha-Hydroxy-5beta-cholestan-3-one <-> NADPH + H+ + 7alpha-Hydroxycholest-4-en-3-one  (cytosol_0)
   Genes: fig|384.1066.peg.7589

Genes: fig|384.1066.peg.3373, fig|384.1066.peg.2024, fig|384.1066.peg.2010, fig|384.1066.peg.7589